# O-Antigen nucleotide sugar biosynthesis - Streptococcus gallolyticus subsp. gallolyticus ATCC BAA-2069
KEGG pathway sgg00541
Organism: Streptococcus gallolyticus subsp. gallolyticus ATCC BAA-2069 (Prokaryotes > Bacteria > Bacilli > Streptococcus)
Genes are placed on KEGG's reference pathway by orthology. The organism may not use every step.
Only part of this genome's gene assignments is listed here.
Class: Metabolism > Glycan biosynthesis and metabolism

[dTDP-L-Rha biosynthesis, Glc-1P => dTDP-L-Rha (module M00793, complete in this genome)]
Step 1: D-Glucose 1-phosphate => dTDP-glucose. dTTP + D-Glucose 1-phosphate <=> Diphosphate + dTDP-glucose (R02328, EC 2.7.7.24). Catalysed by glucose-1-phosphate thymidylyltransferase: rmlA (SGGBAA2069_c08030).
Step 2: dTDP-glucose => dTDP-4-oxo-6-deoxy-D-glucose. dTDP-glucose <=> dTDP-4-oxo-6-deoxy-D-glucose + H2O (R06513, EC 4.2.1.46). Catalysed by dTDP-glucose 4,6-dehydratase: rmlB (SGGBAA2069_c08050).
Step 3: dTDP-4-oxo-6-deoxy-D-glucose <=> dTDP-4-dehydro-beta-L-rhamnose (R06514, EC 5.1.3.13). Catalysed by dTDP-4-dehydrorhamnose 3,5-epimerase: rmlC (SGGBAA2069_c08040).
Step 4: dTDP-4-dehydro-beta-L-rhamnose => dTDP-L-rhamnose. dTDP-L-rhamnose + NADP+ <=> dTDP-4-dehydro-beta-L-rhamnose + NADPH + H+ (R02777, EC 1.1.1.133). Catalysed by dTDP-4-dehydrorhamnose reductase: rmlD (SGGBAA2069_c14060).

[Further reactions]
- D-Glucose 1-phosphate <=> UDP-glucose. UTP + D-Glucose 1-phosphate <=> Diphosphate + UDP-glucose (R00289, EC 2.7.7.9). Catalysed by UTP--glucose-1-phosphate uridylyltransferase: galU (SGGBAA2069_c20890).
- N-Acetyl-alpha-D-glucosamine 1-phosphate => UDP-N-acetyl-alpha-D-glucosamine. UTP + N-Acetyl-alpha-D-glucosamine 1-phosphate <=> Diphosphate + UDP-N-acetyl-alpha-D-glucosamine (R00416, EC 2.7.7.23). Catalysed by bifunctional UDP-N-acetylglucosamine pyrophosphorylase / glucosamine-1-phosphate N-acetyltransferase: glmU (SGGBAA2069_c16800).

[Modules complete in this genome]
- dTDP-L-Rha biosynthesis, Glc-1P => dTDP-L-Rha (M00793)
